One subsystem of Generated by getModelFromHomology using iCre (pramotec/GSMN_chlamy), a genome-scale metabolic model of an organism or community that the file does not name: 3 reactions and 7 genes.

reaction | equation | compartment | EC | gene rule | PMID
allophanate hydrolase, mitochondria | Allophanate + H2O + 3 H+ -> 2 CO2 + 2 Ammonium | mitochondria | 3.5.1.54 | g13747.t1 or g6452.t1 or g6597.t1 | -
urea carboxylase | ATP + Bicarbonate + Urea -> ADP + Allophanate + 2 H+ + Phosphate | cytosol | 6.3.4.6 | g13746.t1 or g14146.t1 or g14209.t1 or g8748.t1 or g13746.t1 or g14146.t1 or g14209.t1 or g8748.t1 | -
allophanate hydrolase | Allophanate + H2O + 3 H+ -> 2 CO2 + 2 Ammonium | cytosol | - | g13747.t1 or g6452.t1 or g6597.t1 | -

Subsystem: Urea degradation